De Novo Triacylglycerol Biosynthesis TG(22:0/i-24:0/i-12:0) (PW144197)

Organism: Mus musculus
Category: Metabolic
Propagated by homology from PW037717

Reactions among these elements
1. Dihydroxyacetone phosphate + NADH => Glycerol 3-phosphate + NAD; catalysed by Glycerol-3-phosphate dehydrogenase [NAD(+)], cytoplasmic (Gpd1)
2. Docosanoyl-CoA + Glycerol 3-phosphate => Coenzyme A + LysoPA(22:0/0:0); catalysed by Glycerol-3-phosphate acyltransferase (Gpam)
3. LysoPA(22:0/0:0) + Isotetracosanoyl-CoA => Coenzyme A + PA(22:0/i-24:0); catalysed by 1-Acyl-sn-glycerol-3-phosphate acyltransferase (Agpat2)
4. PA(22:0/i-24:0) + Water => DG(22:0/i-24:0/0:0) + Phosphate; catalysed by Phosphatidate phosphatase (Lpin1)
5. DG(22:0/i-24:0/0:0) + Isododecanoyl-CoA => TG(22:0/i-24:0/i-12:0) + Coenzyme A; catalysed by Diacylglycerol O-acyltransferase

Proteins
Glycerol-3-phosphate dehydrogenase [NAD(+)], cytoplasmic (Gpd1, P13707); Glycerol-3-phosphate dehydrogenase [NAD(+)], cytoplasmic (Gpd1, Q5DTS5); Glycerol-3-phosphate acyltransferase; 1-acyl-sn-glycerol-3-phosphate acyltransferase

Genes in the diagram
Gpam, Agpat1, Lpin1, Dgat1

Metabolites
Coenzyme A; DG(22:0/i-24:0/0:0); Dihydroxyacetone phosphate; Docosanoyl-CoA; Glycerol 3-phosphate; Hydrogen Ion; Isododecanoyl-CoA; Isotetracosanoyl-CoA; LysoPA(22:0/0:0); NAD; NADH; PA(22:0/i-24:0); Phosphate; TG(22:0/i-24:0/i-12:0); Water

Description
A triglyceride (TG, triacylglycerol, TAG, or triacylglyceride) is an ester derived from glycerol and three fatty acids. Triglycerides are the main constituents of body fat in humans and other animals, as well as vegetable fat. They are also present in the blood to enable the bidirectional transference of adipose fat and blood glucose from the liver, and are a major component of human skin oils. (Wikipedia) De novo biosynthesis of triglycerides is also known as the phosphatidic acid pathway, and it is mainly associated with the liver and adipose tissue. All membrane-localized enzymes are coloured dark green in the image. First, dihydroxyacetone phosphate (or glycerone phosphate) from glycolysis is used by the cytosolic enzyme glycerol-3-phosphate dehydrogenase [NAD(+)] to synthesize sn-glycerol 3-phosphate. Second, the mitochondrial outer membrane enzyme glycerol-3-phosphate acyltransferase esterifies an acyl-group to the sn-1 position of sn-glycerol 3-phosphate to form 1-acyl-sn-glycerol 3-phosphate (lysophosphatidic acid or LPA). The next three steps are localized to the endoplasmic reticulum membrane. The enzyme 1-acyl-sn-glycerol-3-phosphate acyltransferase converts LPA into phosphatidic acid (1,2-diacyl-sn-glycerol 3-phosphate) by esterifying an acyl-group to the sn-2 position of the glycerol backbone. Next, magnesium-dependent phosphatidate phosphatase catalyzes the conversion of phosphatidic acid into diacylglycerol. Last, the enzyme diacylglycerol O-acyltransferase synthesizes triacylglycerol from diacylglycerol and a fatty acyl-CoA.